One subsystem of SRR9220350.asm1 (Gibbons-Lab/2021_microbiome_course_data), a genome-scale metabolic model of an organism or community that the file does not name: 8 reactions and 6 genes.
The model file names no subsystems; reactions are grouped by the subsystem or pathway that their identifiers have in BiGG, VMH, KEGG or MetaCyc, so a group may be only a fragment of its pathway.

1. Adenosylcobinamide-phosphate synthase, EC 6.3.1.10
   Adenosyl-cobyric acid + 1-Aminopropan-2-ol + ATP -> Adenosyl cobinamide + ADP + H+ + Phosphate  (cytosol)
   Genes: k141_233_20

2. Adenosylcobinamide-phosphate synthase, EC 6.3.1.10
   Adenosyl-cobyric acid + D-1-Aminopropan-2-ol O-phosphate + ATP -> Adenosyl cobinamide phosphate + ADP + H+ + Phosphate  (cytosol)
   Genes: k141_21_30 or k141_233_20

3. Hydroxymethylpyrimidine kinase (CTP)
   4-Amino-5-hydroxymethyl-2-methylpyrimidine + CTP -> 4-Amino-2-methyl-5-phosphomethylpyrimidine + CDP + H+  (cytosol)
   Genes: k141_233_93

4. Hydroxymethylpyrimidine kinase (UTP)
   4-Amino-5-hydroxymethyl-2-methylpyrimidine + UTP -> 4-Amino-2-methyl-5-phosphomethylpyrimidine + H+ + UDP  (cytosol)
   Genes: k141_233_93

5. Hydroxymethylpyrimidine kinase (GTP)
   4-Amino-5-hydroxymethyl-2-methylpyrimidine + GTP -> 4-Amino-2-methyl-5-phosphomethylpyrimidine + GDP + H+  (cytosol)
   Genes: k141_233_93

6. 5,10-methylenetetrahydrofolate reductase (FADH2), EC 1.7.99.5
   FADH2 + H+ + 5,10-Methylenetetrahydrofolate -> 5-Methyltetrahydrofolate + FAD  (cytosol)
   Genes: k141_168_9

7. Phosphopantothenate-cysteine ligase, EC 6.3.2.5
   D-4'-Phosphopantothenate + CTP + L-Cysteine -> N-((R)-4-Phosphopantothenoyl)-L-cysteine + CDP + H+ + Phosphate  (cytosol)
   Genes: k141_202_45

8. Protoporphyrinogen oxidase (anaerobic, menaquinone)
   3 Menaquinone 8 + Protoporphyrinogen IX -> 3 Menaquinol 8 + Protoporphyrin  (cytosol)
   Genes: k141_140_34

Subsystem: Vitamins and Cofactor Biosynthesis